iHsaEC21 (MSBIDynamics/HMPV-Host-VBOF): plant sterol biosynthesis
Organism: an organism or community that the file does not name
3 reactions and 2 genes.
The model file names no subsystems; reactions are grouped by the subsystem or pathway that their identifiers have in BiGG, VMH, KEGG or MetaCyc, so a group may be only a fragment of its pathway.

1. RXN-707, EC 1.3.1.21
   ergosta-5,7,24(28)-trien-3beta-ol + NADPH + H+ <=> 24-methylenecholesterol + NADP+  (CCO-CYTOSOL)
   Genes: DHCR7

2. RXN-11939, EC 1.1.1.270
   avenastenone + NADPH + H+ <=> avenasterol + NADP+  (CCO-CYTOSOL)
   Genes: HSD17B7

3. RXN-11929, EC 1.1.1.270
   cycloeucalenone + NADPH + H+ <=> cycloeucalenol + NADP+  (CCO-CYTOSOL)
   Genes: HSD17B7

Genes: DHCR7, HSD17B7